# De Novo Triacylglycerol Biosynthesis TG(a-21:0/i-16:0/18:0) (PW148204)

Organism: Mus musculus
Category: Metabolic
Propagated by homology from PW039414

## Reactions among these elements
1. Dihydroxyacetone phosphate + NADH => Glycerol 3-phosphate + NAD; catalyst: Glycerol-3-phosphate dehydrogenase [NAD(+)], cytoplasmic (Gpd1)
2. Anteisoheneicosanoyl-CoA + Glycerol 3-phosphate => Coenzyme A + LysoPA(a-21:0/0:0); catalyst: Glycerol-3-phosphate acyltransferase (Gpam)
3. LysoPA(a-21:0/0:0) + Isohexadecanoyl-CoA => Coenzyme A + PA(a-21:0/i-16:0); catalyst: 1-Acyl-sn-glycerol-3-phosphate acyltransferase (Agpat2)
4. PA(a-21:0/i-16:0) + Water => DG(a-21:0/i-16:0/0:0) + Phosphate; catalyst: Phosphatidate phosphatase (Lpin1)
5. DG(a-21:0/i-16:0/0:0) + Stearoyl-CoA => TG(a-21:0/i-16:0/18:0) + Coenzyme A; catalyst: Diacylglycerol O-acyltransferase

## Proteins
Glycerol-3-phosphate dehydrogenase [NAD(+)], cytoplasmic (Gpd1, P13707)

## Metabolites
Anteisoheneicosanoyl-CoA; Coenzyme A; DG(a-21:0/i-16:0/0:0); Dihydroxyacetone phosphate; Glycerol 3-phosphate; Hydrogen Ion; Isohexadecanoyl-CoA; LysoPA(a-21:0/0:0); NAD; NADH; PA(a-21:0/i-16:0); Phosphate; Stearoyl-CoA; TG(a-21:0/i-16:0/18:0); Water

## Description
A triglyceride (TG, triacylglycerol, TAG, or triacylglyceride) is an ester derived from glycerol and three fatty acids. Triglycerides are the main constituents of body fat in humans and other animals, as well as vegetable fat. They are also present in the blood to enable the bidirectional transference of adipose fat and blood glucose from the liver, and are a major component of human skin oils. (Wikipedia) De novo biosynthesis of triglycerides is also known as the phosphatidic acid pathway, and it is mainly associated with the liver and adipose tissue. All membrane-localized enzymes are coloured dark green in the image. First, dihydroxyacetone phosphate (or glycerone phosphate) from glycolysis is used by the cytosolic enzyme glycerol-3-phosphate dehydrogenase [NAD(+)] to synthesize sn-glycerol 3-phosphate. Second, the mitochondrial outer membrane enzyme glycerol-3-phosphate acyltransferase esterifies an acyl-group to the sn-1 position of sn-glycerol 3-phosphate to form 1-acyl-sn-glycerol 3-phosphate (lysophosphatidic acid or LPA). The next three steps are localized to the endoplasmic reticulum membrane. The enzyme 1-acyl-sn-glycerol-3-phosphate acyltransferase converts LPA into phosphatidic acid (1,2-diacyl-sn-glycerol 3-phosphate) by esterifying an acyl-group to the sn-2 position of the glycerol backbone. Next, magnesium-dependent phosphatidate phosphatase catalyzes the conversion of phosphatidic acid into diacylglycerol. Last, the enzyme diacylglycerol O-acyltransferase synthesizes triacylglycerol from diacylglycerol and a fatty acyl-CoA.